Dechloromonas_aromatica_RCB_SEED_model (elenagasl/regolith-fertilization-models): Folate biosynthesis
Organism: Dechloromonas aromatica RCB
15 reactions and 13 genes.
The model file names no subsystems; reactions are grouped by the subsystem or pathway that their identifiers have in BiGG, VMH, KEGG or MetaCyc, so a group may be only a fragment of its pathway.

- NADH + H+ + Dihydrobiopterin <-> NAD + Tetrahydrobiopterin in the cytosol_0. 5 6 7 8 tetrahydrobiopterin NAD plus oxidoreductase (EC 1.5.1.34, 1.6.99.7), encoded by fig|159087.6.peg.1331 or fig|159087.6.peg.1856.
- NADPH + H+ + Dihydrobiopterin <-> NADP + Tetrahydrobiopterin in the cytosol_0. 5 6 7 8 tetrahydrobiopterin NADP plus oxidoreductase (EC 1.5.1.34), encoded by fig|159087.6.peg.1331 or fig|159087.6.peg.1856.
- L-Glutamine + Chorismate <-> L-Glutamate + ADC in the cytosol_0. chorismate:L-glutamine aminotransferase (EC 2.6.1.85), encoded by fig|159087.6.peg.3457 or fig|159087.6.peg.3457 or fig|159087.6.peg.3066.
- ATP + L-Glutamate + Dihydropteroate -> ADP + Phosphate + H+ + Dihydrofolate in the cytosol_0. 7,8-dihydropteroate:L-glutamate ligase (ADP-forming) (EC 6.3.2.12, 6.3.2.17), encoded by fig|159087.6.peg.871 and fig|159087.6.peg.871.
- ATP + L-Glutamate + Tetrahydrofolate -> ADP + Phosphate + H+ + THF-L-glutamate in the cytosol_0. Tetrahydrofolate:L-glutamate gamma-ligase (ADP-forming) (EC 6.3.2.17), encoded by fig|159087.6.peg.871 and fig|159087.6.peg.871.
- ADC -> Pyruvate + H+ + ABEE in the cytosol_0. 4-amino-4-deoxychorismate pyruvate-lyase (EC 4.1.3.38), encoded by fig|159087.6.peg.3066.
- ABEE + 2-Amino-4-hydroxy-6-hydroxymethyl-7-8-dihydropteridinediphosphate -> PPi + H+ + Dihydropteroate in the cytosol_0. 2 amino 4 hydroxy 6 hydroxymethyl 7 8 dihydropteridine diphosphate 4 aminobenzoate 2 amino 4 hydroxydihydropteridine 6 methenyltransferase (EC 2.5.1.15), encoded by fig|159087.6.peg.944 or fig|159087.6.peg.1276.
- ABEE + 6-hydroxymethyl dihydropterin <-> H2O + Dihydropteroate in the cytosol_0. 2 amino 4 hydroxy 6 hydroxymethyl 7 8 dihydropteridine 4 aminobenzoate 2 amino 4 hydroxydihydropteridine 6 methenyltransferase (EC 2.5.1.15), encoded by fig|159087.6.peg.944 or fig|159087.6.peg.1276.
- H2O + GTP -> Formamidopyrimidine nucleoside triphosphate in the cytosol_0. GTP 8 9 hydrolase (EC 3.5.4.16), encoded by fig|159087.6.peg.3041 or fig|159087.6.peg.495.
- H2O + Formamidopyrimidine nucleoside triphosphate <-> Formate + H+ + 2,5-Diaminopyrimidine nucleoside triphosphate in the cytosol_0. formamidopyrimidine nucleoside triphosphate amidohydrolase (EC 3.5.4.16), encoded by fig|159087.6.peg.495 or fig|159087.6.peg.3041.
- 2,5-Diaminopyrimidine nucleoside triphosphate <-> 2,5-Diamino-6-(5'-triphosphoryl-3',4'-trihydroxy-2'-oxopentyl)- amino-4-oxopyrimidine in the cytosol_0. 2 5 Diaminopyrimidine nucleoside triphosphate mutase (EC 3.5.4.16), encoded by fig|159087.6.peg.3041 or fig|159087.6.peg.495.
- 2,5-Diamino-6-(5'-triphosphoryl-3',4'-trihydroxy-2'-oxopentyl)- amino-4-oxopyrimidine -> H2O + 7,8-Dihydroneopterin 3'-triphosphate in the cytosol_0. 2 Amino 4 hydroxy 6 erythro 1 2 3 trihydroxypropyl dihydropteridine triphosphate hydrolase (EC 3.5.4.16), encoded by fig|159087.6.peg.495 or fig|159087.6.peg.3041.
- 3 H2O + 7,8-Dihydroneopterin 3'-triphosphate -> 3 Phosphate + 3 H+ + Dihydroneopterin in the cytosol_0. 2 Amino 4 hydroxy 6 erythro 1 2 3 trihydroxypropyl dihydropteridine triphosphate phosphohydrolase alkaline optimum (EC 3.1.3.1), encoded by fig|159087.6.peg.3211.
- Dihydroneopterin <-> Glycolaldehyde + 6-hydroxymethyl dihydropterin in the cytosol_0. 2 amino 4 hydroxy 6 D erythro 1 2 3 trihydroxypropyl 7 8 dihydropteridine glycolaldehyde lyase (EC 4.1.2.25), encoded by fig|159087.6.peg.539 or fig|159087.6.peg.1522.
- ATP + 6-hydroxymethyl dihydropterin <-> AMP + H+ + 2-Amino-4-hydroxy-6-hydroxymethyl-7-8-dihydropteridinediphosphate in the cytosol_0. ATP 2 amino 4 hydroxy 6 hydroxymethyl 7 8 dihydropteridine 6 pyrophosphotransferase (EC 2.7.6.3), encoded by fig|159087.6.peg.3165.

Genes: fig|159087.6.peg.944, fig|159087.6.peg.1276, fig|159087.6.peg.539, fig|159087.6.peg.1522, fig|159087.6.peg.495, fig|159087.6.peg.3041, fig|159087.6.peg.3165, fig|159087.6.peg.3211, fig|159087.6.peg.1331, fig|159087.6.peg.1856, fig|159087.6.peg.3066, fig|159087.6.peg.3457, fig|159087.6.peg.871